Pathway: Styrene degradation - Burkholderia pseudomallei MSHR305
KEGG pathway bpse00643
Organism: Burkholderia pseudomallei MSHR305 (Prokaryotes > Bacteria > Betaproteobacteria > Burkholderia)
The steps and any description are KEGG's general ones. This genome's genes are matched to them by orthology.
Class: Metabolism > Xenobiotics biodegradation and metabolism

Reactions
  Homogentisate => 4-Maleylacetoacetate. Homogentisate + Oxygen <=> 4-Maleylacetoacetate (R02519, EC 1.13.11.5). Catalysed by homogentisate 1,2-dioxygenase: hmgA (BDL_2707).
  4-Maleylacetoacetate <=> 4-Fumarylacetoacetate (R03181, EC 5.2.1.2). Catalysed by maleylacetoacetate isomerase: maiA (BDL_1465).
  4-Fumarylacetoacetate => Fumarate + Acetoacetate. Acetoacetate + Fumarate <=> 4-Fumarylacetoacetate + H2O (R01364, EC 3.7.1.2). Catalysed by fumarylacetoacetase: fahA (BDL_2708); fumarylacetoacetate (FAA) hydrolase: BDL_1592.
  Acrylamide => Acrylic acid. Acrylic acid + Ammonia <=> Acrylamide + H2O (R05551, EC 3.5.1.4). Catalysed by amidase: BDL_2088, BDL_4200, BDL_5011, BDL_5786, BDL_845.
  Phenylacetaldehyde => Phenylacetic acid. Phenylacetaldehyde + NAD+ + H2O <=> Phenylacetic acid + NADH + H+ (R02536, EC 1.2.1.39). Catalysed by phenylacetaldehyde dehydrogenase: BDL_1893, BDL_4156.
  2-Phenylacetamide => Phenylacetic acid. 2-Phenylacetamide + H2O <=> Phenylacetic acid + Ammonia (R02540, EC 3.5.1.4). Catalysed by amidase: BDL_2088, BDL_4200, BDL_5011, BDL_5786, BDL_845.
